L-arginine degradation I (arginase pathway) in an organism or community that the file does not name
Subsystem of GCA_000828055.2 (dienerlab/2026_strain_course), a genome-scale metabolic model of an organism or community that the file does not name. It holds 8 reactions and 6 genes.

reaction | equation | compartment | EC | gene rule | PMID
L-Ornithine:2-oxo-acid aminotransferase | 2-Oxoglutarate + Ornithine <-> L-Glutamate + L-Glutamate5-semialdehyde | cytosol | 2.6.1.13 | CP010523_2_604 | -
L-Glutamate 5-semialdehyde:NAD+ oxidoreductase | H2O + NAD + L-Glutamate5-semialdehyde -> 2 H+ + NADH + L-Glutamate | cytosol | 1.2.1.88 | CP010523_2_1277 or CP010523_2_2751 or CP010523_2_3334 or CP010523_2_3364 or CP010523_2_4450 | -
L-ornithine:2-oxoglutarate aminotransferase | 2-Oxoglutarate + Ornithine -> H2O + H+ + L-Glutamate + 3,4-Dihydro-2H-Pyrrole-2-carboxylate | cytosol | 2.6.1.13 | CP010523_2_604 | -
(S)-1-pyrroline-5-carboxylate:NAD+ oxidoreductase | 2 H2O + NAD + 1-Pyrroline-5-carboxylate -> H+ + NADH + L-Glutamate | cytosol | 1.2.1.88 | CP010523_2_1277 or CP010523_2_2751 or CP010523_2_3334 or CP010523_2_3364 or CP010523_2_4450 | -
(S)-1-pyrroline-5-carboxylate:NADP+ oxidoreductase | 2 H2O + NADP + 1-Pyrroline-5-carboxylate -> H+ + NADPH + L-Glutamate | cytosol | 1.2.1.88 | CP010523_2_1277 or CP010523_2_2751 or CP010523_2_3334 or CP010523_2_3364 or CP010523_2_4450 | -
L-1-Pyrroline-3-hydroxy-5-carboxylate:NAD+ oxidoreductase | 2 H2O + NAD + 3-Hydroxy-L-1-pyrroline-5-carboxylate <-> H+ + NADH + 4-Hydroxy-L-glutamate | cytosol | 1.2.1.88 | CP010523_2_1277 or CP010523_2_2751 or CP010523_2_3334 or CP010523_2_3364 or CP010523_2_4450 | -
L-1-Pyrroline-3-hydroxy-5-carboxylate:NADP+ oxidoreductase | 2 H2O + NADP + 3-Hydroxy-L-1-pyrroline-5-carboxylate <-> H+ + NADPH + 4-Hydroxy-L-glutamate | cytosol | 1.2.1.88 | CP010523_2_1277 or CP010523_2_2751 or CP010523_2_3334 or CP010523_2_3364 or CP010523_2_4450 | -
L-erythro-4-Hydroxyglutamate:NAD+ oxidoreductase | 2 H+ + NADH + 4-Hydroxy-L-glutamate <-> H2O + NAD + L-4-Hydroxyglutamatesemialdehyde | cytosol | 1.2.1.88 | CP010523_2_1277 or CP010523_2_2751 or CP010523_2_3334 or CP010523_2_3364 or CP010523_2_4450 | -